A KEGG organism pathway
Organism: Acidianus ambivalens (Prokaryotes > Archaea > Thermoproteota > Acidianus) (part 3 of 4)
Projected from a reference pathway through KEGG orthologs, so not all of it need apply to this organism.

## Reaction sequence 43 (genes listed for only part of it)
2. dUDP <=> dUTP. Reaction R02331 (D1866_11575), as in step 8 of reaction sequence 30.
3. dUTP <=> dUMP. Reaction R02100. No gene is listed for this step.
4. dUMP <=> dTMP. 5,10-Methylenetetrahydrofolate + dUMP + NADPH + H+ <=> Tetrahydrofolate + dTMP + NADP+ (R06613, EC 2.1.1.148). Catalysed by thymidylate synthase (FAD): D1866_00885.
5. dTMP <=> dTDP. ATP + dTMP <=> ADP + dTDP (R02094, EC 2.7.4.9). Catalysed by dTMP kinase: D1866_09950, tmk (D1866_09955), tmk (D1866_10350).
6. dTDP <=> dTTP. ATP + dTDP <=> ADP + dTTP (R02093, EC 2.7.4.6). Catalysed by nucleoside-diphosphate kinase: D1866_11575.

## Reaction sequence 44 (genes listed for only part of it)
1. GTP <=> 2,5-Diamino-6-(5-phospho-D-ribosylamino)pyrimidin-4(3H)-one. Reaction R00425. No gene is listed for this step.
2. 2,5-Diamino-6-(5-phospho-D-ribosylamino)pyrimidin-4(3H)-one => 2,5-Diamino-6-(5-phospho-D-ribitylamino)pyrimidin-4(3H)-one. 2,5-Diamino-6-(5-phospho-D-ribosylamino)pyrimidin-4(3H)-one + NADH + H+ <=> 2,5-Diamino-6-(5-phospho-D-ribitylamino)pyrimidin-4(3H)-one + NAD+ (R09375, EC 1.1.1.302). Catalysed by 2,5-diamino-6-(ribosylamino)-4(3H)-pyrimidinone 5'-phosphate reductase: D1866_11615. Alternatively: 2,5-Diamino-6-(5-phospho-D-ribosylamino)pyrimidin-4(3H)-one + NADPH + H+ <=> 2,5-Diamino-6-(5-phospho-D-ribitylamino)pyrimidin-4(3H)-one + NADP+ (R09376, EC 1.1.1.302). Catalysed by 2,5-diamino-6-(ribosylamino)-4(3H)-pyrimidinone 5'-phosphate reductase: D1866_11615.
3. 2,5-Diamino-6-(5-phospho-D-ribitylamino)pyrimidin-4(3H)-one <=> 5-Amino-6-(5'-phospho-D-ribitylamino)uracil. Reaction R09377. No gene is listed for this step.
4. 5-Amino-6-(5'-phospho-D-ribitylamino)uracil <=> 5-Amino-6-(1-D-ribitylamino)uracil. Reaction R07280. No gene is listed for this step.
5. New starting compound: D-Ribulose 5-phosphate <=> L-3,4-Dihydroxybutan-2-one 4-phosphate. D-Ribulose 5-phosphate <=> L-3,4-Dihydroxybutan-2-one 4-phosphate + Formate (R07281, EC 4.1.99.12). Catalysed by 3,4-dihydroxy 2-butanone 4-phosphate synthase: D1866_11410.
6. 5-Amino-6-(1-D-ribitylamino)uracil + L-3,4-Dihydroxybutan-2-one 4-phosphate <=> 6,7-Dimethyl-8-(D-ribityl)lumazine. 5-Amino-6-(1-D-ribitylamino)uracil + L-3,4-Dihydroxybutan-2-one 4-phosphate <=> 6,7-Dimethyl-8-(D-ribityl)lumazine + 2 H2O + Orthophosphate (R04457, EC 2.5.1.78). Catalysed by 6,7-dimethyl-8-ribityllumazine synthase: D1866_11420.
7. 6,7-Dimethyl-8-(D-ribityl)lumazine <=> Riboflavin. 2 6,7-Dimethyl-8-(D-ribityl)lumazine <=> Riboflavin + 5-Amino-6-(1-D-ribitylamino)uracil (R00066, EC 2.5.1.9). Catalysed by riboflavin synthase: D1866_11415.
8. Riboflavin <=> FMN. Reaction R00549. No gene is listed for this step.
9. FMN <=> FAD. ATP + FMN <=> Diphosphate + FAD (R00161, EC 2.7.7.2). Catalysed by FAD synthetase: D1866_01940.

## Reaction sequence 45 (genes listed for only part of it)
1. Oxaloacetate + Propanoyl-CoA <=> 2-Methylcitrate. 2-Methylcitrate + CoA <=> Propanoyl-CoA + Oxaloacetate + H2O (R00931, EC 2.3.3.5). Catalysed by 2-methylcitrate synthase: D1866_05560.
2. 2-Methylcitrate <=> 2-Methyl-trans-aconitate. Reaction R11263. No gene is listed for this step.
3. 2-Methyl-trans-aconitate <=> (Z)-But-2-ene-1,2,3-tricarboxylate. Reaction R11264. No gene is listed for this step.
4. (Z)-But-2-ene-1,2,3-tricarboxylate <=> (2S,3R)-3-Hydroxybutane-1,2,3-tricarboxylate. (2S,3R)-3-Hydroxybutane-1,2,3-tricarboxylate <=> (Z)-But-2-ene-1,2,3-tricarboxylate + H2O (R04425, EC 4.2.1.99). Catalysed by aconitate hydratase A / 2-methylisocitrate dehydratase: acnA.
5. (2S,3R)-3-Hydroxybutane-1,2,3-tricarboxylate <=> Succinate. Reaction R00409. No gene is listed for this step.
6. Succinate <=> Fumarate. Reaction R02164 (D1866_05770, D1866_05775, D1866_07820, D1866_05780, D1866_07830, D1866_05785), as in step 8 of reaction sequence 2.
7. Fumarate <=> (S)-Malate. Reaction R01082 (D1866_12365), as in step 9 of reaction sequence 2.
8. (S)-Malate <=> Oxaloacetate. Reaction R00342 (D1866_08795), as in step 10 of reaction sequence 2.

## Reaction sequence 46 (genes listed for only part of it)
1. D-Gluconic acid <=> 2-Dehydro-3-deoxy-D-gluconate. Reaction R01538 (D1866_07685), as in step 1 of reaction sequence 42.
2. 2-Dehydro-3-deoxy-D-gluconate <=> D-Glyceraldehyde + Pyruvate (R08570, EC 4.1.2.55). Catalysed by 2-dehydro-3-deoxy-phosphogluconate/2-dehydro-3-deoxy-6-phosphogalactonate aldolase: D1866_07690.
3. New starting compound: D-Galactonate <=> 2-Dehydro-3-deoxy-D-galactonate. D-Galactonate <=> 2-Dehydro-3-deoxy-D-galactonate + H2O (R03033, EC 4.2.1.140). Catalysed by gluconate/galactonate dehydratase: D1866_07685.
4. 2-Dehydro-3-deoxy-D-galactonate <=> D-Glyceraldehyde + Pyruvate. 2-Dehydro-3-deoxy-D-galactonate <=> Pyruvate + D-Glyceraldehyde (R10616, EC 4.1.2.55). Catalysed by 2-dehydro-3-deoxy-phosphogluconate/2-dehydro-3-deoxy-6-phosphogalactonate aldolase: D1866_07690.
5. D-Glyceraldehyde <=> D-Glycerate. Reaction R10324 or R10615 or R08571. No gene is listed for this step.

## Reaction sequence 47 (genes listed for only part of it)
1. D-Glucose 1-phosphate <=> ADP-glucose. Reaction R00948. No gene is listed for this step.
2. ADP-glucose <=> Amylose. ADP-glucose + Amylose <=> ADP + Amylose (R02421, EC 2.4.1.21). Catalysed by starch synthase: D1866_06345.
3. Amylose <=> Starch. Reaction R02110. No gene is listed for this step.
4. Starch <=> Maltodextrin. Starch + n H2O <=> (n+1) Maltodextrin (R11261, EC 3.2.1.68). Catalysed by isoamylase: glgX (D1866_00010).
5. Maltodextrin <=> 1-alpha-D-[(1->4)-alpha-D-Glucosyl](n-1)-alpha-D-glucopyranoside (R01824, EC 5.4.99.15). Catalysed by (1->4)-alpha-D-glucan 1-alpha-D-glucosylmutase: treY (D1866_00005).
6. 1-alpha-D-[(1->4)-alpha-D-Glucosyl](n-1)-alpha-D-glucopyranoside <=> alpha,alpha-Trehalose. 1-alpha-D-[(1->4)-alpha-D-Glucosyl](n-1)-alpha-D-glucopyranoside + H2O <=> alpha,alpha-Trehalose + Maltodextrin (R11256, EC 3.2.1.141). Catalysed by maltooligosyltrehalose trehalohydrolase: treZ (D1866_00015).

## Reaction sequence 48
1. Chorismate <=> Prephenate (R01715, EC 5.4.99.5). Catalysed by chorismate mutase / prephenate dehydrogenase: D1866_00985.
2. Prephenate <=> Phenylpyruvate. Prephenate <=> Phenylpyruvate + H2O + CO2 (R01373, EC 4.2.1.51). Catalysed by prephenate dehydratase: D1866_11665.
3. Phenylpyruvate <=> L-Phenylalanine. L-Phenylalanine + 2-Oxoglutarate <=> Phenylpyruvate + L-Glutamate (R00694, EC 2.6.1.1, 2.6.1.9). Catalysed by aspartate aminotransferase: D1866_01660; histidinol-phosphate aminotransferase: hisC, D1866_12805.

## Reaction sequence 49
1. Chorismate <=> Prephenate. Reaction R01715 (D1866_00985), as in step 1 of reaction sequence 48.
2. Prephenate <=> 3-(4-Hydroxyphenyl)pyruvate. Prephenate + NAD+ <=> 3-(4-Hydroxyphenyl)pyruvate + CO2 + NADH + H+ (R01728, EC 1.3.1.12). Catalysed by chorismate mutase / prephenate dehydrogenase: D1866_00985.
3. 3-(4-Hydroxyphenyl)pyruvate <=> L-Tyrosine. L-Tyrosine + 2-Oxoglutarate <=> 3-(4-Hydroxyphenyl)pyruvate + L-Glutamate (R00734, EC 2.6.1.1, 2.6.1.9). Catalysed by aspartate aminotransferase: D1866_01660; histidinol-phosphate aminotransferase: hisC, D1866_12805.

## Reaction sequence 50 (genes listed for only part of it)
1. L-Methionine <=> S-Adenosyl-L-methionine. Orthophosphate + Diphosphate + S-Adenosyl-L-methionine <=> ATP + L-Methionine + H2O (R00177, EC 2.5.1.6). Catalysed by S-adenosylmethionine synthetase: D1866_10755.
2. S-Adenosyl-L-methionine <=> S-Adenosyl-L-homocysteine. S-Adenosyl-L-methionine + DNA cytosine <=> S-Adenosyl-L-homocysteine + 5-Methylcytosine in DNA (R04858, EC 2.1.1.37). Catalysed by DNA (cytosine-5)-methyltransferase 1: dcm (D1866_11895).
3. S-Adenosyl-L-homocysteine <=> L-Homocysteine. S-Adenosyl-L-homocysteine + H2O <=> Adenosine + L-Homocysteine (R00192, EC 3.13.2.1). Catalysed by adenosylhomocysteinase: D1866_10960.
4. L-Serine + L-Homocysteine <=> L-Cystathionine. Reaction R01290. No gene is listed for this step.

## Reaction sequence 51 (genes listed for only part of it)
1. IMP <=> Xanthosine 5'-phosphate. Reaction R01130. No gene is listed for this step.
2. Xanthosine 5'-phosphate <=> GMP. ATP + Xanthosine 5'-phosphate + Ammonia <=> AMP + Diphosphate + GMP (R01230, EC 6.3.5.2). Catalysed by GMP synthase (glutamine-hydrolysing): D1866_00225, D1866_05490. Alternatively: ATP + Xanthosine 5'-phosphate + L-Glutamine + H2O <=> AMP + Diphosphate + GMP + L-Glutamate (R01231, EC 6.3.5.2). Catalysed by GMP synthase (glutamine-hydrolysing): D1866_00225, D1866_05490.
3. GMP <=> GDP. Reaction R00332. No gene is listed for this step.
4. GDP <=> GTP. ATP + GDP <=> ADP + GTP (R00330, EC 2.7.4.6). Catalysed by nucleoside-diphosphate kinase: D1866_11575.

## Reaction sequence 52 (genes listed for only part of it)
1. L-Arginine <=> Agmatine. Reaction R00566. No gene is listed for this step.
2. Agmatine <=> Putrescine. Agmatine + H2O <=> Putrescine + Urea (R01157, EC 3.5.3.11). Catalysed by agmatinase: D1866_09230, speB (D1866_11200).
3. New starting compound: S-Adenosyl-L-methionine <=> S-Adenosylmethioninamine. S-Adenosyl-L-methionine + H+ <=> S-Adenosylmethioninamine + CO2 (R00178, EC 4.1.1.50). Catalysed by S-adenosylmethionine decarboxylase: speD (D1866_00665), speD (D1866_01420).
4. S-Adenosylmethioninamine + Putrescine <=> Spermidine. S-Adenosylmethioninamine + Putrescine <=> 5'-Methylthioadenosine + Spermidine (R01920, EC 2.5.1.16). Catalysed by spermidine synthase: speE (D1866_11930).

## Reaction sequence 53 (genes listed for only part of it)
1. D-Fructose 6-phosphate + D-Glyceraldehyde 3-phosphate <=> D-Erythrose 4-phosphate + D-Xylulose 5-phosphate (R01067, EC 2.2.1.1). Catalysed by transketolase: D1866_00990, D1866_00995.
2. D-Erythrose 4-phosphate + D-Fructose 6-phosphate <=> Sedoheptulose 7-phosphate + D-Glyceraldehyde 3-phosphate. Reaction R08575. No gene is listed for this step.
3. Sedoheptulose 7-phosphate + D-Glyceraldehyde 3-phosphate <=> D-Ribose 5-phosphate + D-Xylulose 5-phosphate (R01641, EC 2.2.1.1). Catalysed by transketolase: D1866_00990, D1866_00995.
4. D-Xylulose 5-phosphate <=> D-Ribulose 5-phosphate. Reaction R01529. No gene is listed for this step.
5. D-Ribulose 5-phosphate <=> D-Ribose 5-phosphate. Reaction R01056 (rpiA), as in step 3 of reaction sequence 20.

## Reaction sequence 54 (genes listed for only part of it)
1. Pyruvate <=> (R)-2-Methylmalate. Reaction R07399. No gene is listed for this step.
2. (R)-2-Methylmalate <=> 2-Methylmaleate. (R)-2-Methylmalate <=> 2-Methylmaleate + H2O (R03896, EC 4.2.1.35). Catalysed by 3-isopropylmalate/(R)-2-methylmalate dehydratase large subunit: D1866_05395; 3-isopropylmalate/(R)-2-methylmalate dehydratase small subunit: D1866_05400.
3. 2-Methylmaleate <=> D-erythro-3-Methylmalate. 2-Methylmaleate + H2O <=> D-erythro-3-Methylmalate (R03898, EC 4.2.1.35). Catalysed by 3-isopropylmalate/(R)-2-methylmalate dehydratase large subunit: D1866_05395; 3-isopropylmalate/(R)-2-methylmalate dehydratase small subunit: D1866_05400.
4. D-erythro-3-Methylmalate <=> 2-Oxobutanoate. 2-Oxobutanoate + CO2 + NADH + H+ <=> D-erythro-3-Methylmalate + NAD+ (R00994, EC 1.1.1.85). Catalysed by 3-isopropylmalate dehydrogenase: D1866_12085.

## Reaction sequence 55 (genes listed for only part of it)
1. 5-(2-Hydroxyethyl)-4-methylthiazole <=> 4-Methyl-5-(2-phosphooxyethyl)thiazole. Reaction R04448. No gene is listed for this step.
2. New starting compound: 4-Amino-5-hydroxymethyl-2-methylpyrimidine <=> 4-Amino-2-methyl-5-(phosphooxymethyl)pyrimidine. ATP + 4-Amino-5-hydroxymethyl-2-methylpyrimidine <=> ADP + 4-Amino-2-methyl-5-(phosphooxymethyl)pyrimidine (R03471, EC 2.7.1.49). Catalysed by hydroxymethylpyrimidine kinase / phosphomethylpyrimidine kinase / thiamine-phosphate diphosphorylase: thiD.
3. 4-Amino-2-methyl-5-(phosphooxymethyl)pyrimidine <=> 4-Amino-5-hydroxymethyl-2-methylpyrimidine diphosphate. Reaction R04509 (thiD), as in step 4 of reaction sequence 12.
4. 4-Amino-5-hydroxymethyl-2-methylpyrimidine diphosphate + 4-Methyl-5-(2-phosphooxyethyl)thiazole <=> Thiamin monophosphate. 4-Amino-5-hydroxymethyl-2-methylpyrimidine diphosphate + 4-Methyl-5-(2-phosphooxyethyl)thiazole <=> Diphosphate + Thiamin monophosphate (R03223, EC 2.5.1.3). Catalysed by hydroxymethylpyrimidine kinase / phosphomethylpyrimidine kinase / thiamine-phosphate diphosphorylase: thiD; thiamine-phosphate diphosphorylase: D1866_07075.

## Reaction sequence 56 (genes listed for only part of it)
1. D-Galactose <=> alpha-D-Galactose (R10619, EC 5.1.3.3). Catalysed by aldose 1-epimerase: D1866_04400.
2. alpha-D-Galactose <=> alpha-D-Galactose 1-phosphate. Reaction R01092. No gene is listed for this step.
3. alpha-D-Galactose 1-phosphate + UDP-glucose <=> UDP-alpha-D-galactose + D-Glucose 1-phosphate. Reaction R00955. No gene is listed for this step.
4. UDP-alpha-D-galactose <=> UDP-glucose. UDP-glucose <=> UDP-alpha-D-galactose (R00291, EC 5.1.3.2). Catalysed by UDP-glucose 4-epimerase: D1866_05360.

## Reaction sequence 57 (genes listed for only part of it)
1. Siroheme <=> 12,18-Didecarboxysiroheme. Reaction R12000. No gene is listed for this step.
2. 12,18-Didecarboxysiroheme <=> Fe-coproporphyrin III (R12001). Catalysed by Fe-coproporphyrin III synthase: D1866_02950.
3. Fe-coproporphyrin III <=> Heme. Fe-coproporphyrin III + 2 S-Adenosyl-L-methionine <=> Heme + 2 CO2 + 2 5'-Deoxyadenosine + 2 L-Methionine (R12002, EC 1.3.98.6). Catalysed by AdoMet-dependent heme synthase: D1866_02945.

## Further reactions
* Acetoacetyl-[acp] <=> (3R)-3-Hydroxybutanoyl-[acyl-carrier protein]. (3R)-3-Hydroxybutanoyl-[acyl-carrier protein] + NADP+ <=> Acetoacetyl-[acp] + NADPH + H+ (R04533, EC 1.1.1.100). Catalysed by 3-oxoacyl-[acyl-carrier protein] reductase: D1866_02065, D1866_07590, D1866_10175.
* 3-Oxohexanoyl-[acp] <=> (3R)-3-Hydroxyhexanoyl-[acyl-carrier protein]. (3R)-3-Hydroxyhexanoyl-[acyl-carrier protein] + NADP+ <=> 3-Oxohexanoyl-[acp] + NADPH + H+ (R04953, EC 1.1.1.100). Catalysed by 3-oxoacyl-[acyl-carrier protein] reductase: D1866_02065, D1866_07590, D1866_10175.
* 3-Oxooctanoyl-[acp] <=> (3R)-3-Hydroxyoctanoyl-[acyl-carrier protein]. (3R)-3-Hydroxyoctanoyl-[acyl-carrier protein] + NADP+ <=> 3-Oxooctanoyl-[acp] + NADPH + H+ (R04536, EC 1.1.1.100). Catalysed by 3-oxoacyl-[acyl-carrier protein] reductase: D1866_02065, D1866_07590, D1866_10175.
* 3-Oxodecanoyl-[acp] <=> (3R)-3-Hydroxydecanoyl-[acyl-carrier protein]. (3R)-3-Hydroxydecanoyl-[acyl-carrier protein] + NADP+ <=> 3-Oxodecanoyl-[acp] + NADPH (R04534, EC 1.1.1.100). Catalysed by 3-oxoacyl-[acyl-carrier protein] reductase: D1866_02065, D1866_07590, D1866_10175.
* 3-Oxododecanoyl-[acp] <=> (3R)-3-Hydroxydodecanoyl-[acyl-carrier protein]. (3R)-3-Hydroxydodecanoyl-[acyl-carrier protein] + NADP+ <=> 3-Oxododecanoyl-[acp] + NADPH + H+ (R04964, EC 1.1.1.100). Catalysed by 3-oxoacyl-[acyl-carrier protein] reductase: D1866_02065, D1866_07590, D1866_10175.
* 3-Oxotetradecanoyl-[acp] <=> (3R)-3-Hydroxytetradecanoyl-[acyl-carrier protein]. (3R)-3-Hydroxytetradecanoyl-[acyl-carrier protein] + NADP+ <=> 3-Oxotetradecanoyl-[acp] + NADPH + H+ (R04566, EC 1.1.1.100). Catalysed by 3-oxoacyl-[acyl-carrier protein] reductase: D1866_02065, D1866_07590, D1866_10175.
* 3-Oxohexadecanoyl-[acp] <=> (3R)-3-Hydroxypalmitoyl-[acyl-carrier protein]. (3R)-3-Hydroxypalmitoyl-[acyl-carrier protein] + NADP+ <=> 3-Oxohexadecanoyl-[acp] + NADPH + H+ (R04543, EC 1.1.1.100). Catalysed by 3-oxoacyl-[acyl-carrier protein] reductase: D1866_02065, D1866_07590, D1866_10175.
* 3-Oxohexanoyl-CoA <=> Butanoyl-CoA + Acetyl-CoA. Acetyl-CoA + Butanoyl-CoA <=> CoA + 3-Oxohexanoyl-CoA (R01177, EC 2.3.1.9). Catalysed by acetyl-CoA C-acetyltransferase: D1866_01430, D1866_05860.
* Dolichyl phosphate <=> N-Acetyl-D-glucosaminyldiphosphodolichol. UDP-N-acetyl-alpha-D-glucosamine + Dolichyl phosphate <=> UMP + N-Acetyl-D-glucosaminyldiphosphodolichol (R05969, EC 2.7.8.15). Catalysed by UDP-N-acetylglucosamine--dolichyl-phosphate N-acetylglucosaminephosphotransferase: D1866_11025.
* (GlcNAc)2 (Man)3 (PP-Dol)1 <=> (GlcNAc)2 (Man)4 (PP-Dol)1. G00005 + GDP-D-mannose <=> G10526 + GDP (R06127, EC 2.4.1.131). Catalysed by alpha-1,2-mannosyltransferase: D1866_02060.
* (GlcNAc)2 (Man)4 (PP-Dol)1 <=> (GlcNAc)2 (Man)5 (PP-Dol)1. G10526 + GDP-D-mannose <=> G00006 + GDP (R06128, EC 2.4.1.131). Catalysed by alpha-1,2-mannosyltransferase: D1866_02060.
* (2S)-Ethylmalonyl-CoA <=> (2R)-Ethylmalonyl-CoA (R09979, EC 5.1.99.1). Catalysed by methylmalonyl-CoA/ethylmalonyl-CoA epimerase: mce.
* 2-Oxoglutarate <=> L-Glutamate. L-Glutamate + NADP+ + H2O <=> 2-Oxoglutarate + Ammonia + NADPH + H+ (R00248, EC 1.4.1.3). Catalysed by glutamate dehydrogenase (NAD(P)+): D1866_10160.
* D-Fructose 1,6-bisphosphate <=> D-Fructose 6-phosphate. D-Fructose 1,6-bisphosphate + H2O <=> D-Fructose 6-phosphate + Orthophosphate (R00762, EC 3.1.3.11). Catalysed by fructose 1,6-bisphosphate aldolase/phosphatase: D1866_11800.
* D-Erythrose 4-phosphate + Glycerone phosphate <=> Sedoheptulose 1,7-bisphosphate. Sedoheptulose 1,7-bisphosphate <=> Glycerone phosphate + D-Erythrose 4-phosphate (R01829, EC 4.1.2.13). Catalysed by fructose-bisphosphate aldolase, class I: D1866_00250.
* 6-(Hydroxymethyl)-7,8-dihydropterin <=> 6-Hydroxymethyl-7,8-dihydropterin diphosphate. ATP + 6-(Hydroxymethyl)-7,8-dihydropterin <=> AMP + 6-Hydroxymethyl-7,8-dihydropterin diphosphate (R03503, EC 2.7.6.3). Catalysed by 2-amino-4-hydroxy-6-hydroxymethyldihydropteridine diphosphokinase: D1866_05990.
* 5'-Methylthioadenosine <=> S-Methyl-5-thio-D-ribose 1-phosphate. 5'-Methylthioadenosine + Orthophosphate <=> Adenine + S-Methyl-5-thio-D-ribose 1-phosphate (R01402, EC 2.4.2.28). Catalysed by 5'-methylthioadenosine phosphorylase: D1866_02420, D1866_02910, D1866_05695, D1866_09645.
* S-Methyl-5-thio-D-ribose 1-phosphate <=> S-Methyl-5-thio-D-ribulose 1-phosphate (R04420, EC 5.3.1.23). Catalysed by methylthioribose-1-phosphate isomerase: D1866_04960.
* L-2-Aminoadipate <=> 2-Oxoadipate. L-2-Aminoadipate + 2-Oxoglutarate <=> 2-Oxoadipate + L-Glutamate (R01939, EC 2.6.1.39). Catalysed by 2-aminoadipate transaminase: D1866_03450, D1866_09370, D1866_09620, D1866_10615.
* alpha-D-Glucose 6-phosphate <=> beta-D-Glucose 6-phosphate (R02739, EC 5.3.1.9). Catalysed by glucose/mannose-6-phosphate isomerase: D1866_10140.
* L-Glutamate <=> L-Glutamyl-tRNA(Glu). tRNA(Glu) + L-Glutamate + ATP <=> L-Glutamyl-tRNA(Glu) + Diphosphate + AMP (R05578, EC 6.1.1.17). Catalysed by glutamyl-tRNA synthetase: D1866_10675.
* 2-Phosphoglycolate <=> Glycolate. 2-Phosphoglycolate + H2O <=> Glycolate + Orthophosphate (R01334, EC 3.1.3.18). Catalysed by phosphoglycolate phosphatase: D1866_06750, D1866_10670.
* Glycolate + Oxygen <=> Glyoxylate + Hydrogen peroxide (R00475, EC 1.1.3.15). Catalysed by glycolate dehydrogenase FAD-linked subunit: D1866_04770, D1866_09755.
* Glyoxylate + L-Glutamate <=> 2-Oxoglutarate + Glycine. Glycine + 2-Oxoglutarate <=> Glyoxylate + L-Glutamate (R00372, EC 2.6.1.-). Catalysed by 2-aminoadipate transaminase: D1866_03450, D1866_09370, D1866_09620, D1866_10615.
* Glyoxylate <=> Glycine. L-Alanine + Glyoxylate <=> Pyruvate + Glycine (R00369, EC 2.6.1.-). Catalysed by 2-aminoadipate transaminase: D1866_03450, D1866_09370, D1866_09620, D1866_10615.
* 3-Ketoglutaryl-[acp] methyl ester <=> 3-Hydroxyglutaryl-[acp] methyl ester. 3-Ketoglutaryl-[acp] methyl ester + NADPH + H+ <=> 3-Hydroxyglutaryl-[acp] methyl ester + NADP+ (R10116, EC 1.1.1.100). Catalysed by 3-oxoacyl-[acyl-carrier protein] reductase: D1866_02065, D1866_07590, D1866_10175.
* 3-Ketopimeloyl-[acp] methyl ester <=> 3-Hydroxypimeloyl-[acp] methyl ester. 3-Ketopimeloyl-[acp] methyl ester + NADPH + H+ <=> 3-Hydroxypimeloyl-[acp] methyl ester + NADP+ (R10120, EC 1.1.1.100). Catalysed by 3-oxoacyl-[acyl-carrier protein] reductase: D1866_02065, D1866_07590, D1866_10175.
* Adenylyl-[sulfur-carrier protein] <=> Thiocarboxy-[sulfur-carrier protein]. [Enzyme]-S-sulfanylcysteine + Adenylyl-[sulfur-carrier protein] + Reduced acceptor <=> AMP + Thiocarboxy-[sulfur-carrier protein] + [Enzyme]-cysteine + Acceptor (R07461, EC 2.8.1.4). Catalysed by tRNA uracil 4-sulfurtransferase: thiI (D1866_07295).
* 1,4-Dihydroxy-2-naphthoate + all-trans-Polyprenyl diphosphate <=> Demethylmenaquinol. all-trans-Polyprenyl diphosphate + 1,4-Dihydroxy-2-naphthoate <=> Demethylmenaquinol + Diphosphate + CO2 (R10757, EC 2.5.1.74). Catalysed by 1,4-dihydroxy-2-naphthoate polyprenyltransferase: D1866_07960.
* Demethylmenaquinol <=> Menaquinol. Demethylmenaquinol + S-Adenosyl-L-methionine <=> Menaquinol + S-Adenosyl-L-homocysteine (R09736, EC 2.1.1.163). Catalysed by demethylmenaquinone methyltransferase / 2-methoxy-6-polyprenyl-1,4-benzoquinol methylase: D1866_07855, D1866_07990.
* 4-Hydroxybenzoate + all-trans-Polyprenyl diphosphate <=> 4-Hydroxy-3-polyprenylbenzoate. all-trans-Polyprenyl diphosphate + 4-Hydroxybenzoate <=> 4-Hydroxy-3-polyprenylbenzoate + Diphosphate (R05000, EC 2.5.1.39). Catalysed by 4-hydroxybenzoate polyprenyltransferase: ubiA (D1866_10070).
* 4-Hydroxy-3-polyprenylbenzoate <=> 2-Polyprenylphenol. 2-Polyprenylphenol + CO2 <=> 4-Hydroxy-3-polyprenylbenzoate (R04985, EC 4.1.1.98). Catalysed by 4-hydroxy-3-polyprenylbenzoate decarboxylase: D1866_01730; flavin prenyltransferase: D1866_11235.
* 2-Methoxy-6-all-trans-polyprenyl-1,4-benzoquinol <=> 5-Methoxy-2-methyl-3-(all-trans-polyprenyl)benzene-1,4-diol. S-Adenosyl-L-methionine + 2-Methoxy-6-all-trans-polyprenyl-1,4-benzoquinol <=> S-Adenosyl-L-homocysteine + 5-Methoxy-2-methyl-3-(all-trans-polyprenyl)benzene-1,4-diol (R09737, EC 2.1.1.201). Catalysed by demethylmenaquinone methyltransferase / 2-methoxy-6-polyprenyl-1,4-benzoquinol methylase: D1866_07855, D1866_07990.
* L-Aspartate 4-semialdehyde <=> (2S,4S)-4-Hydroxy-2,3,4,5-tetrahydrodipicolinate. L-Aspartate 4-semialdehyde + Pyruvate <=> (2S,4S)-4-Hydroxy-2,3,4,5-tetrahydrodipicolinate + H2O (R10147, EC 4.3.3.7). Catalysed by 4-hydroxy-tetrahydrodipicolinate synthase: D1866_10215.
* Xylitol <=> D-Xylulose. Xylitol + NAD+ <=> D-Xylulose + NADH + H+ (R01896, EC 1.1.1.14). Catalysed by L-iditol 2-dehydrogenase: D1866_00205.
* N-Succinyl-LL-2,6-diaminoheptanedioate <=> LL-2,6-Diaminoheptanedioate. N-Succinyl-LL-2,6-diaminoheptanedioate + H2O <=> Succinate + LL-2,6-Diaminoheptanedioate (R02734, EC 3.5.1.18). Catalysed by succinyl-diaminopimelate desuccinylase: D1866_08310, D1866_08475, D1866_09245.
* trans-Cinnamate <=> cis-3-(3-Carboxyethenyl)-3,5-cyclohexadiene-1,2-diol. trans-Cinnamate + Oxygen + NADH + H+ <=> cis-3-(3-Carboxyethenyl)-3,5-cyclohexadiene-1,2-diol + NAD+ (R06783, EC 1.14.12.19). Catalysed by 3-phenylpropionate/trans-cinnamate dioxygenase ferredoxin component: D1866_07775.
* L-Formylkynurenine <=> L-Kynurenine. L-Formylkynurenine + H2O <=> Formate + L-Kynurenine (R01959, EC 3.5.1.9). Catalysed by arylformamidase: D1866_09940.
* Oxaloacetate <=> L-Aspartate. L-Aspartate + 2-Oxoglutarate <=> Oxaloacetate + L-Glutamate (R00355, EC 2.6.1.1). Catalysed by aspartate aminotransferase: D1866_01660.
* Coenzyme M 7-mercaptoheptanoylthreonine-phosphate heterodisulfide <=> Coenzyme B + Coenzyme M. Coenzyme B + Coenzyme M + 2 Oxidized ferredoxin <=> Coenzyme M 7-mercaptoheptanoylthreonine-phosphate heterodisulfide + 2 Reduced ferredoxin + 2 H+ (R11931, EC 1.8.7.3). Catalysed by heterodisulfide reductase subunit A2: D1866_03550; heterodisulfide reductase subunit B2: D1866_03535, D1866_03555; heterodisulfide reductase subunit C2: D1866_03540, D1866_03560.
* Coenzyme M 7-mercaptoheptanoylthreonine-phosphate heterodisulfide <=> Coenzyme B + Coenzyme M. Coenzyme B + Coenzyme M + 2 Coenzyme F420 + 2 Reduced ferredoxin + 2 H+ <=> Coenzyme M 7-mercaptoheptanoylthreonine-phosphate heterodisulfide + 2 Reduced coenzyme F420 + 2 Oxidized ferredoxin (R11928, EC 1.8.98.4). Catalysed by heterodisulfide reductase subunit A2: D1866_03550; heterodisulfide reductase subunit B2: D1866_03535, D1866_03555; heterodisulfide reductase subunit C2: D1866_03540, D1866_03560.
* Coenzyme M 7-mercaptoheptanoylthreonine-phosphate heterodisulfide <=> Coenzyme B + Coenzyme M. Coenzyme B + Coenzyme M + 2 Reduced ferredoxin + 2 H+ <=> Coenzyme M 7-mercaptoheptanoylthreonine-phosphate heterodisulfide + 2 Oxidized ferredoxin + 2 Hydrogen (R11943, EC 1.8.98.5). Catalysed by heterodisulfide reductase subunit A2: D1866_03550; heterodisulfide reductase subunit B2: D1866_03535, D1866_03555; heterodisulfide reductase subunit C2: D1866_03540, D1866_03560.
* Coenzyme M 7-mercaptoheptanoylthreonine-phosphate heterodisulfide <=> Coenzyme B + Coenzyme M. Coenzyme B + Coenzyme M + 2 Reduced ferredoxin + 2 CO2 + 2 H+ <=> Coenzyme M 7-mercaptoheptanoylthreonine-phosphate heterodisulfide + 2 Oxidized ferredoxin + 2 Formate (R11944, EC 1.8.98.6). Catalysed by heterodisulfide reductase subunit A2: D1866_03550; heterodisulfide reductase subunit B2: D1866_03535, D1866_03555; heterodisulfide reductase subunit C2: D1866_03540, D1866_03560; formate dehydrogenase (coenzyme F420) alpha subunit: D1866_05085.
* L-Glutamate <=> N-Acetyl-L-glutamate. Acetyl-CoA + L-Glutamate <=> CoA + N-Acetyl-L-glutamate (R00259, EC 2.3.1.1). Catalysed by N-acetylglutamate synthase: D1866_06310.
* Indoleglycerol phosphate <=> Indole. Indoleglycerol phosphate <=> Indole + D-Glyceraldehyde 3-phosphate (R02340, EC 4.2.1.20). Catalysed by tryptophan synthase alpha chain: D1866_01690; tryptophan synthase beta chain: D1866_01695, D1866_13010.
* Acetate <=> Acetyl-CoA. ATP + Acetate + CoA <=> AMP + Diphosphate + Acetyl-CoA (R00235, EC 6.2.1.1). Catalysed by acetyl-CoA synthetase: acs (D1866_12910).
* 2-Dehydro-3-deoxy-6-phospho-D-galactonate <=> D-Glyceraldehyde 3-phosphate. 2-Dehydro-3-deoxy-6-phospho-D-galactonate <=> Pyruvate + D-Glyceraldehyde 3-phosphate (R01064, EC 4.1.2.55). Catalysed by 2-dehydro-3-deoxy-phosphogluconate/2-dehydro-3-deoxy-6-phosphogalactonate aldolase: D1866_07690.
* Maleic acid <=> Fumarate (R01087, EC 5.2.1.1). Catalysed by maleate isomerase: D1866_05220.
* L-Threonine <=> 2-Oxobutanoate. L-Threonine <=> 2-Oxobutanoate + Ammonia (R00996, EC 4.3.1.19). Catalysed by threonine dehydratase: D1866_11670.
* 7,8-Dihydroneopterin 3'-triphosphate <=> 6-Pyruvoyltetrahydropterin. 7,8-Dihydroneopterin 3'-triphosphate <=> 6-Pyruvoyltetrahydropterin + Triphosphate (R04286, EC 4.2.3.12). Catalysed by 6-pyruvoyltetrahydropterin/6-carboxytetrahydropterin synthase: D1866_06015.
* Ammonia <=> L-Glutamine. ATP + L-Glutamate + Ammonia <=> ADP + Orthophosphate + L-Glutamine (R00253, EC 6.3.1.2). Catalysed by glutamine synthetase: glnA (D1866_01270), D1866_06150, D1866_09705, D1866_09990.
* (2R)-3-Sulfolactate <=> 3-Sulfopyruvate. (2R)-3-Sulfolactate + NAD+ <=> 3-Sulfopyruvate + NADH + H+ (R07136, EC 1.1.1.337, 1.1.1.37). Catalysed by malate dehydrogenase: D1866_08795; L-2-hydroxycarboxylate dehydrogenase (NAD+): D1866_00065, D1866_09410.
* L-Serine <=> Pyruvate. L-Serine <=> Pyruvate + Ammonia (R00220, EC 4.3.1.19). Catalysed by threonine dehydratase: D1866_11670.
* D-Glucose 1-phosphate <=> dTDP-glucose. dTTP + D-Glucose 1-phosphate <=> Diphosphate + dTDP-glucose (R02328, EC 2.7.7.24). Catalysed by glucose-1-phosphate thymidylyltransferase: D1866_02245; UDP-N-acetylglucosamine diphosphorylase / glucose-1-phosphate thymidylyltransferase / UDP-N-acetylgalactosamine diphosphorylase / glucosamine-1-phosphate N-acetyltransferase / galactosamine-1-phosphate N-acetyltransferase: D1866_11985.
* 1D-myo-Inositol 3-phosphate <=> myo-Inositol. 1D-myo-Inositol 3-phosphate + H2O <=> myo-Inositol + Orthophosphate (R01187, EC 3.1.3.25). Catalysed by myo-inositol-1(or 4)-monophosphatase: D1866_06035.
* (S)-1-Pyrroline-5-carboxylate <=> L-Proline. L-Proline + NADP+ <=> (S)-1-Pyrroline-5-carboxylate + NADPH + H+ (R01251, EC 1.5.1.2). Catalysed by pyrroline-5-carboxylate reductase: D1866_09925.
* dTDP-4-dehydro-beta-L-rhamnose <=> dTDP-L-rhamnose. dTDP-L-rhamnose + NADP+ <=> dTDP-4-dehydro-beta-L-rhamnose + NADPH + H+ (R02777, EC 1.1.1.133). Catalysed by dTDP-4-dehydrorhamnose reductase: D1866_07540.
* (S)-1-Pyrroline-5-carboxylate <=> L-Proline. L-Proline + NAD+ <=> (S)-1-Pyrroline-5-carboxylate + NADH + H+ (R01248, EC 1.5.1.2). Catalysed by pyrroline-5-carboxylate reductase: D1866_09925.
* 3-Phospho-D-glycerate <=> 3-Phosphonooxypyruvate. 3-Phospho-D-glycerate + NAD+ <=> 3-Phosphonooxypyruvate + NADH + H+ (R01513, EC 1.1.1.95). Catalysed by D-3-phosphoglycerate dehydrogenase / 2-oxoglutarate reductase: D1866_01615.
* alpha-D-Glucose 6-phosphate <=> D-Glucose 1-phosphate. D-Glucose 1-phosphate <=> alpha-D-Glucose 6-phosphate (R00959, EC 5.4.2.2). Catalysed by phosphomannomutase / phosphoglucomutase: glmM.
* L-Arogenate <=> L-Phenylalanine. L-Arogenate <=> L-Phenylalanine + H2O + CO2 (R00691, EC 4.2.1.51). Catalysed by prephenate dehydratase: D1866_11665.
* UDP-glucose <=> UDP-6-sulfoquinovose. UDP-glucose + Sulfite <=> UDP-6-sulfoquinovose + H2O (R05775, EC 3.13.1.1). Catalysed by UDP-sulfoquinovose synthase: D1866_00260, D1866_08060.
* Nitrate <=> Nitrite. Nitrate + Hydroquinone <=> Nitrite + Quinone + H2O (R09497, EC 1.7.5.1). Catalysed by nitrate reductase / nitrite oxidoreductase, alpha subunit: D1866_09120; nitrate reductase / nitrite oxidoreductase, beta subunit: narH.
* D-Glucose 1-phosphate <=> D-Glucose 6-phosphate (R08639, EC 5.4.2.2). Catalysed by phosphomannomutase / phosphoglucomutase: glmM.
* Tetrathionate <=> Sulfur + Thiosulfate + Sulfate. Tetrathionate + H2O <=> Thiosulfate + Sulfur + Sulfate + H+ (R13400, EC 3.12.1.-). Catalysed by tetrathionate hydrolase: D1866_03425.
* Hexadecanoic acid <=> Palmitoyl-CoA. ATP + Hexadecanoic acid + CoA <=> AMP + Palmitoyl-CoA + Diphosphate (R01280, EC 6.2.1.3). Catalysed by long-chain-fatty-acid---CoA ligase: D1866_01255.
* Ubiquinone + NADH + H+ => Ubiquinol + NAD+. Ubiquinone + NADH + H+ + 4 H+ <=> Ubiquinol + NAD+ + 4 H+ (R11945, EC 7.1.1.2). Catalysed by NADH-quinone oxidoreductase subunit A: D1866_00880; NADH-quinone oxidoreductase subunit B: D1866_10420; NADH-quinone oxidoreductase subunit C: D1866_00875; NADH-quinone oxidoreductase subunit D: D1866_00870; NADH-quinone oxidoreductase subunit H: nuoH (D1866_00865); NADH-quinone oxidoreductase subunit I: nuoI (D1866_00860); NADH-quinone oxidoreductase subunit J: D1866_00855; NADH-quinone oxidoreductase subunit K: nuoK (D1866_00850); NADH-quinone oxidoreductase subunit N: nuoN (D1866_00840); NADH-quinone oxidoreductase subunit L/M: D1866_00845.
* D-Ribose 5-phosphate <=> 5-Phospho-alpha-D-ribose 1-diphosphate. ATP + D-Ribose 5-phosphate <=> AMP + 5-Phospho-alpha-D-ribose 1-diphosphate (R01049, EC 2.7.6.1). Catalysed by ribose-phosphate pyrophosphokinase: D1866_01125.
* (Glc)3 (GlcNAc)2 (Man)9 (PP-Dol)1 + Protein asparagine <=> Dolichyl diphosphate + (Glc)3 (GlcNAc)2 (Man)9 (Asn)1. Protein asparagine + G00008 <=> Dolichyl diphosphate + G00009 (R05976, EC 2.4.99.18). Catalysed by dolichyl-diphosphooligosaccharide---protein glycosyltransferase: D1866_01170.
* ADP + Orthophosphate <=> ATP + H2O. ATP + H2O <=> ADP + Orthophosphate (R00086, EC 3.6.1.15). Catalysed by nucleoside-triphosphatase: D1866_07680.
* D-Ribose 5-phosphate + D-Glyceraldehyde 3-phosphate + L-Glutamine <=> Pyridoxal phosphate. D-Ribose 5-phosphate + D-Glyceraldehyde 3-phosphate + L-Glutamine <=> Pyridoxal phosphate + L-Glutamate + 3 H2O + Orthophosphate (R10089, EC 4.3.3.6). Catalysed by pyridoxal 5'-phosphate synthase pdxS subunit: pdxS (D1866_00730); pyridoxal 5'-phosphate synthase pdxT subunit: pdxT (D1866_00725).
* Sulfur <=> Hydrogen sulfide. Sulfur + Reduced acceptor <=> Hydrogen sulfide + Acceptor (R03533). Catalysed by sulfur reductase molybdopterin subunit: D1866_07870; sulfur reductase FeS subunit: D1866_07875; sulfur reductase membrane anchor: D1866_07880.
* 2-Oxoadipate <=> Glutaryl-CoA. 2-Oxoadipate + CoA + NAD+ <=> Glutaryl-CoA + CO2 + NADH + H+ (R01933, EC 1.2.1.-). Catalysed by dihydrolipoyl dehydrogenase: D1866_00490, D1866_03580, D1866_07330, D1866_10405.
* 3-Oxostearoyl-[acp] <=> (3R)-3-Hydroxyoctadecanoyl-[acyl-carrier protein]. 3-Oxostearoyl-[acp] + NADPH + H+ <=> (3R)-3-Hydroxyoctadecanoyl-[acyl-carrier protein] + NADP+ (R07763, EC 1.1.1.100). Catalysed by 3-oxoacyl-[acyl-carrier protein] reductase: D1866_02065, D1866_07590, D1866_10175.

This pathway is Metabolic pathways - Acidianus ambivalens.
KEGG pathway aamb01100
